Heme and Siroheme Biosynthesis in [Mannheimia] succiniciproducens MBEL55E
Subsystem of Mannheimia succiniciproducens MBEL55E SEED model (ModelSEED/ProjectNotebooks), a genome-scale metabolic model of [Mannheimia] succiniciproducens MBEL55E. It holds 12 reactions and 9 genes.

1. 5-Aminolevulinate hydro-lyase(adding 5-aminolevulinate and, EC 4.2.1.24
   2 5-Aminolevulinate => 2 H2O + H+ + Porphobilinogen  (cytosol)
   Genes: peg.477

2. Porphobilinogen ammonia-lyase (polymerizing), EC 2.5.1.61
   H2O + 4 Porphobilinogen => 4 NH3 + Hydroxymethylbilane  (cytosol)
   Genes: peg.264

3. Hydroxymethylbilane hydro-lyase(cyclizing), EC 4.2.1.75
   Hydroxymethylbilane <=> H2O + UroporphyrinogenIII  (cytosol)
   Genes: peg.263

4. Uroporphyrinogen-III carboxy-lyase, EC 4.1.1.37
   4 H+ + UroporphyrinogenIII <=> 4 CO2 + CoproporphyrinogenIII  (cytosol)
   Genes: peg.175

5. coproporphyrinogen-III:S-adenosyl-L-methionine, EC 1.3.99.22
   2 S-Adenosyl-L-methionine + CoproporphyrinogenIII <=> 2 CO2 + 2 L-Methionine + ProtoporphyrinogenIX + 2 5'-Deoxyadenosine  (cytosol)
   Genes: peg.218

6. S-Adenosyl-L-methionine:uroporphyrin-III C-methyltransferase, EC 2.1.1.107
   2 S-Adenosyl-L-methionine + UroporphyrinogenIII <=> 2 S-Adenosyl-homocysteine + 2 H+ + Precorrin 2  (cytosol)
   Genes: peg.1175

7. S-Adenosyl-L-methionine:uroporphyrin-III C-methyltransferase, EC 1.3.1.76
   NAD + Precorrin 2 <=> NADH + H+ + Sirohydrochlorin  (cytosol)
   Genes: peg.1175

8. S-Adenosyl-L-methionine:uroporphyrin-III C-methyltransferase, EC 4.99.1.4
   2 H+ + Siroheme <=> Sirohydrochlorin + Fe2+  (cytosol)
   Genes: peg.1175

9. Protoporphyrin ferro-lyase, EC 4.99.1.1
   Protoporphyrin + Fe2+ <=> Heme + 2 H+  (cytosol)
   Genes: peg.1264

10. Uroporphyrinogen I carboxy-lyase, EC 4.1.1.37
   4 H+ + UroporphyrinogenI <=> 4 CO2 + CoproporphyrinogenI  (cytosol)
   Genes: peg.175

11. L-glutamate-semialdehyde: NADP+, EC 1.2.1.70
   NADPH + H+ + L-Glutamyl-tRNA-Glu <=> NADP + L-Glutamate1-semialdehyde + tRNA-Glu  (cytosol)
   Genes: peg.1243

12. (S)-4-Amino-5-oxopentanoate 4,5-aminomutase, EC 5.4.3.8
   5-Aminolevulinate <=> L-Glutamate1-semialdehyde  (cytosol)
   Genes: peg.854